One subsystem of Shewanella frigidimarina NCIMB 400 (ModelSEED/ProjectNotebooks), a genome-scale metabolic model of Shewanella frigidimarina NCIMB 400: 5 reactions and 7 genes.
The model file names no subsystems; reactions are grouped by the subsystem or pathway that their identifiers have in BiGG, VMH, KEGG or MetaCyc, so a group may be only a fragment of its pathway.

- Phosphate + Sucrose + H+ <=> D-Fructose + Glucose-1-phosphate in the cytosol. Sucrose:orthophosphate alpha-D-glucosyltransferase (EC 2.4.1.7), encoded by peg_3805.
- ATP + Glucose-1-phosphate <=> PPi + ADPglucose in the cytosol. ATP:alpha-D-glucose-1-phosphate adenyltransferase (EC 2.7.7.27), encoded by peg_2093.
- H2O + CELB <=> 2 beta-D-Glucose in the cytosol. beta-D-Glucoside glucohydrolase (EC 3.2.1.21), encoded by peg_1268.
- H2O + Maltose <=> 2 D-Glucose in the cytosol. alpha-D-Glucoside glucohydrolase (EC 3.2.1.20), encoded by peg_1723 or peg_1711 or peg_776.
- H2O + TRHL <=> 2 D-Glucose in the cytosol. alpha,alpha-Trehalose glucohydrolase (EC 3.2.1.28), encoded by peg_3341.

Subsystem: Starch and sucrose metabolism